AGORA2 Streptococcus agalactiae MRI Z1 211: Alanine and aspartate metabolism
Organism: Streptococcus agalactiae MRI Z1 211
8 reactions and 8 genes.

1. Alanine Racemase, EC 5.1.1.1
   L-alanine ⇌ D-alanine  (cytosol)
   Genes: 1154874.3.1679.peg

2. D-alanine--D-alanine ligase (EC 6.3.2.4)
   2 D-alanine + ATP → ADP + D-Alanyl-D-alanine + H+ + phosphate  (cytosol)

3. N-Acetyl-L-Aspartate Amidohydrolase, EC 3.5.1.15
   N-acetyl-L-aspartate(2-) + H2O → Acetate + L-aspartate  (cytosol)
   Genes: SAG0159_RS113085

4. argininosuccinate synthase, reversible, EC 6.3.4.5
   L-aspartate + ATP + L-citrulline ⇌ AMP + N(omega)-(L-Arginino)succinate + H+ + Diphosphate  (cytosol)
   Genes: 1154874.3.1491_23.peg

5. Argininosuccinate Lyase, EC 4.3.2.1
   N(omega)-(L-Arginino)succinate ⇌ L-arginine + Fumarate  (cytosol)
   Genes: 1154874.3.1334_25.peg or 1154874.3.1490_26.peg

6. asparagine synthetase, EC 6.3.1.1
   L-aspartate + ATP + Ammonium → AMP + L-asparagine + H+ + Diphosphate  (cytosol)
   Genes: 1154874.3.518.peg

7. L-Asparagine Amidohydrolase / Cyanoamino Acid Metabolism / Nitrogen Metabolism Ec:3.5.1.1 Ec:3.5.1.38
   L-asparagine + H2O → L-aspartate + Ammonium  (cytosol)
   Genes: 1154874.3.1684_15.peg

8. Aspartate Transaminase, EC 2.6.1.1
   2-Oxoglutarate + L-aspartate ⇌ L-glutamate + Oxaloacetate  (cytosol)
   Genes: 1154874.3.445.peg

Genes: 1154874.3.1679.peg, 1154874.3.1334_25.peg, 1154874.3.1490_26.peg, 1154874.3.1491_23.peg, 1154874.3.518.peg, 1154874.3.445.peg, SAG0159_RS113085, 1154874.3.1684_15.peg